Cardiolipin Biosynthesis CL(18:1(9Z)/14:0/18:2(9Z,12Z)/18:0) (SMP0213916)

Organism: Homo sapiens
Category: Metabolite Pathway / Metabolic

Summary
Cardiolipin (CL) is an important component of the inner mitochondrial membrane where it constitutes about 20% of the total lipid composition. It is essential for the optimal function of numerous enzymes that are involved in mitochondrial energy metabolism (Wikipedia). Cardiolipin biosynthesis occurs mainly in the mitochondria, but there also exists an alternative synthesis route for CDP-diacylglycerol that takes place in the endoplasmic reticulum. This second route may supplement this pathway. All membrane-localized enzymes are coloured dark green in the image. First, dihydroxyacetone phosphate (or glycerone phosphate) from glycolysis is used by the cytosolic enzyme glycerol-3-phosphate dehydrogenase [NAD(+)] to synthesize sn-glycerol 3-phosphate. Second, the mitochondrial outer membrane enzyme glycerol-3-phosphate acyltransferase esterifies an acyl-group to the sn-1 position of sn-glycerol 3-phosphate to form 1-acyl-sn-glycerol 3-phosphate (lysophosphatidic acid or LPA). Third, the enzyme 1-acyl-sn-glycerol-3-phosphate acyltransferase converts LPA into phosphatidic acid (PA or 1,2-diacyl-sn-glycerol 3-phosphate) by esterifying an acyl-group to the sn-2 position of the glycerol backbone. PA is then transferred to the inner mitochondrial membrane to continue cardiolipin synthesis. Fourth, magnesium-dependent phosphatidate cytidylyltransferase catalyzes the conversion of PA into CDP-diacylglycerol. Fifth, CDP-diacylglycerol--glycerol-3-phosphate 3-phosphatidyltransferase synthesizes phosphatidylglycerophosphate (PGP). Sixth, phosphatidylglycerophosphatase and protein-tyrosine phosphatase dephosphorylates PGP to form phosphatidylglycerol (PG). Last, cardiolipin synthase catalyzes the synthesis of cardiolipin by transferring a phosphatidyl group from a second CDP-diacylglycerol to PG. It requires a divalent metal cation cofactor.

Reactions among these elements
1. Dihydroxyacetone phosphate + NADH => Glycerol 3-phosphate + NAD; enzyme: Glycerol-3-phosphate dehydrogenase [NAD(+)], cytoplasmic (GPD1)
2. Oleoyl-CoA + Glycerol 3-phosphate => Coenzyme A + LysoPA(18:1(9Z)/0:0); enzyme: Glycerol-3-phosphate acyltransferase (GPAM), glycerol-3-phosphate acyltransferase

Proteins
Glycerol-3-phosphate dehydrogenase [NAD(+)], cytoplasmic (GPD1, P21695); 1-Acyl-sn-glycerol-3-phosphate acyltransferase epsilon (AGPAT5, Q9NUQ2); Phosphatidate cytidylyltransferase 2 (CDS2, O95674); CDP-diacylglycerol--glycerol-3-phosphate 3-phosphatidyltransferase, mitochondrial (PGS1, Q32NB8); Phosphatidylglycerophosphatase and protein-tyrosine phosphatase 1 (PTPMT1, Q8WUK0); Cardiolipin synthase (CRLS1, Q9UJA2); Glycerol-3-phosphate acyltransferase

Genes in the diagram
GPAM

Metabolites
CDP-DG(18:1(9Z)/14:0); CDP-DG(18:2(9Z,12Z)/18:0); Coenzyme A; Cytidine monophosphate; Cytidine triphosphate; Dihydroxyacetone phosphate; Glycerol 3-phosphate; Hydrogen Ion; LysoPA(18:1(9Z)/0:0); NAD; NADH; Oleoyl-CoA; PA(18:1(9Z)/14:0); PG(16:0/16:0); PGP(18:1(9Z)/14:0); Phosphate; Pyrophosphate; Tetradecanoyl-CoA ; Water

References
PMID 16678169, PMID 21173190, PMID 22409430, PMID 18238778, PMID 16460752, PMID 24549054, PMID 7772607, PMID 14702039, PMID 17974005